AGORA2 Salmonella enterica subsp enterica serovar Enteritidis str 648899 3 17: Pyrimidine synthesis
Organism: Salmonella enterica subsp enterica serovar Enteritidis str 648899 3 17
23 reactions and 23 genes.

- 2 ATP + L-glutamine + H2O + Bicarbonate => 2 ADP + Carbamoyl phosphate + L-glutamate + 2 H+ + phosphate in the cytosol. Carbamoyl-Phosphate Synthase (Glutamine-Hydrolysing) (EC 6.3.5.5), encoded by 984221.3.3075_4.peg or 984221.3.3076_1.peg. Rhea 18636; KEGG R00575; MetaNetX MNXR96485.
- L-aspartate + Carbamoyl phosphate => N-Carbamoyl-L-aspartate + H+ + phosphate in the cytosol. aspartate carbamoyltransferase (EC 2.1.3.2), encoded by 984221.3.21_5.peg. Rhea 20016; KEGG R01397; MetaNetX MNXR96080.
- (S)-dihydroorotate + H2O <=> N-Carbamoyl-L-aspartate + H+ in the cytosol. Dihydroorotase (EC 3.5.2.3), encoded by 984221.3.3043_6.peg. Rhea 24299; KEGG R01993; MetaNetX MNXR97428.
- ATP + L-glutamine + H2O + UTP => ADP + CTP + L-glutamate + 2 H+ + phosphate in the cytosol. CTP Synthase (Glutamine) (EC 6.3.4.2), encoded by 984221.3.2387_19.peg. Rhea 26429; KEGG R00573; MetaNetX MNXR96945.
- (S)-dihydroorotate + Ubiquinone-8 => Orotate + Ubiquinol-8 in the cytosol. dihydoorotic acid dehydrogenase (quinone8) (EC 1.3.5.2), encoded by 984221.3.1012_12.peg. MetaNetX MNXR68704.
- Orotate + 5-Phospho-alpha-D-ribose 1-diphosphate => Orotidine 5-phosphate + Diphosphate in the cytosol. Orotidine-5-phosphate pyrophosphate phosphoribosyltransferase (EC 2.4.2.10), encoded by 984221.3.2047_13.peg. MetaNetX MNXR69599.
- H+ + Orotidine 5-phosphate => CO2 + UMP in the cytosol. Orotidine-5-Phosphate Decarboxylase (EC 4.1.1.23), encoded by 984221.3.3714_14.peg or 984221.3.3715_14.peg. Rhea 11599; KEGG R00965; MetaNetX MNXR102190.
- (S)-dihydroorotate + Menaquinone 8 => Menaquinol 8 + Orotate in the cytosol. dihydroorotic acid (menaquinone-8) (EC 1.3.5.2), encoded by 984221.3.1012_12.peg. MetaNetX MNXR26702.
- ATP + Uridine => ADP + H+ + UMP in the cytosol. Uridine Kinase (ATP:Uridine) (EC 2.7.1.213, 2.7.1.48), encoded by SEEE9317_RS38205 or WP_000132082.1 or (SEEE9317_RS36170 or WP_000806786.1). KEGG R00964; MetaNetX MNXR105162.
- Cytidine + dCTP => CMP + dCDP + H+ in the cytosol. cytidine kinase (dCTP:Cytidine) (EC 2.7.1.48), encoded by SEEE9317_RS38205 or (SEEE9317_RS36170 or WP_000806786.1). MetaNetX MNXR73903.
- Cytidine + dUTP => CMP + dUDP + H+ in the cytosol. cytidine kinase (dUTP:Cytidine) (EC 2.7.1.48), encoded by SEEE9317_RS38205 or (SEEE9317_RS36170 or WP_000806786.1). MetaNetX MNXR73904.
- Cytidine + dATP => CMP + dADP + H+ in the cytosol. cytidine kinase (dATP:Cytidine) (EC 2.7.1.48), encoded by SEEE9317_RS38205 or (WP_000806786.1 or SEEE9317_RS36170). MetaNetX MNXR59265.
- Cytidine + dGTP => CMP + dGDP + H+ in the cytosol. cytidine kinase (dGTP:Cytidine) (EC 2.7.1.48), encoded by SEEE9317_RS38205 or (SEEE9317_RS36170 or WP_000806786.1). MetaNetX MNXR73843.
- Cytidine + dTTP => CMP + dTDP + H+ in the cytosol. cytidine kinase (dTTP:Cytidine) (EC 2.7.1.48), encoded by SEEE9317_RS38205 or (SEEE9317_RS36170 or WP_000806786.1). MetaNetX MNXR73844.
- GTP + Uridine => GDP + H+ + UMP in the cytosol. uridine kinase (GTP:Uridine) (EC 2.7.1.48), encoded by SEEE9317_RS38205 or WP_000132082.1 or (WP_000806786.1 or SEEE9317_RS36170). KEGG R00968; MetaNetX MNXR105163.
- ITP(3-) + Uridine => H+ + IDP(3-) + UMP in the cytosol. uridine kinase (ITP:Uridine) (EC 2.7.1.48), encoded by SEEE9317_RS38205 or WP_000132082.1 or (WP_000806786.1 or SEEE9317_RS36170). KEGG R00970; MetaNetX MNXR105164.
- Uridine + UTP => H+ + UDP + UMP in the cytosol. uridine kinase (UTP:Uridine) (EC 2.7.1.48), encoded by SEEE9317_RS38205 or (WP_000806786.1 or SEEE9317_RS36170). MetaNetX MNXR73712.
- dCTP + Uridine => dCDP + H+ + UMP in the cytosol. uridine kinase (dCTP:Uridine) (EC 2.7.1.48), encoded by SEEE9317_RS38205 or (SEEE9317_RS36170 or WP_000806786.1). MetaNetX MNXR73895.
- dUTP + Uridine => dUDP + H+ + UMP in the cytosol. uridine kinase (dUTP:Uridine) (EC 2.7.1.48), encoded by SEEE9317_RS38205 or (WP_000806786.1 or SEEE9317_RS36170). MetaNetX MNXR73896.
- dATP + Uridine => dADP + H+ + UMP in the cytosol. uridine kinase (dATP:Uridine) (EC 2.7.1.48), encoded by SEEE9317_RS38205 or (SEEE9317_RS36170 or WP_000806786.1). MetaNetX MNXR59266.
- dGTP + Uridine => dGDP + H+ + UMP in the cytosol. uridine kinase (dGTP:Uridine) (EC 2.7.1.48), encoded by SEEE9317_RS38205 or (WP_000806786.1 or SEEE9317_RS36170). MetaNetX MNXR73814.
- dTTP + Uridine => dTDP + H+ + UMP in the cytosol. uridine kinase (dTTP:Uridine) (EC 2.7.1.48), encoded by SEEE9317_RS38205 or (WP_000806786.1 or SEEE9317_RS36170). MetaNetX MNXR73845.
- alpha-D-Ribose 5-phosphate + uracil <=> H2O + Pseudouridine 5-phosphate in the cytosol. yUMP synthetase (EC 4.2.1.70), encoded by (SEEE9317_RS40630 and SEEE9317_RS35320) or (SEEE9317_RS28595 and SEEE9317_RS42065 and SEEE9317_RS42355 and (WP_000079130.1 or SEEE9317_RS43865) and SEEE9317_RS38670 and (SEEE9317_RS38860 or WP_000846319.1)). MetaNetX MNXR70083.

Genes: 984221.3.21_5.peg, 984221.3.3075_4.peg, 984221.3.3076_1.peg, 984221.3.2387_19.peg, 984221.3.1012_12.peg, 984221.3.3043_6.peg, 984221.3.3714_14.peg, 984221.3.3715_14.peg, 984221.3.2047_13.peg, SEEE9317_RS38205, WP_000132082.1, SEEE9317_RS36170, WP_000806786.1, SEEE9317_RS40630, SEEE9317_RS35320, SEEE9317_RS28595, SEEE9317_RS42065, SEEE9317_RS42355, WP_000079130.1, SEEE9317_RS43865, SEEE9317_RS38670, SEEE9317_RS38860, WP_000846319.1